NAD/NADP-NADH/NADPH cytosolic interconversion (yeast) in an organism or community that the file does not name
Subsystem of output_orthofinder_from_LF82 (PaulineGHG/aucomana), a genome-scale metabolic model of an organism or community that the file does not name. It holds 4 reactions and 4 genes.

reaction | equation | compartment | EC | gene rule | PMID
GLU6PDEHYDROG-RXN: glucose-6-phosphate 1-dehydrogenase | D-glucopyranose 6-phosphate + NADP+ → 6-phospho D-glucono-1,5-lactone + NADPH + H+ | cytosol | - | UTI89_C2055 | -
ISOCITDEH-RXN: Isocitrate dehydrogenase [NadP] | D-threo-isocitrate + NADP+ ⇌ 2-oxoglutarate + CO2 + NADPH | cytosol | - | UTI89_C1266 | -
NAD-KIN-RXN: inorganic polyphosphate/ATP-Nad kinase | NAD+ + ATP → H+ + NADP+ + ADP | cytosol | - | UTI89_C2949 | -
RXN0-3962: aldehyde dehydrogenase B | acetaldehyde + NADP+ + H2O → acetate + NADPH + 2 H+ | cytosol | - | UTI89_C4129 | -

Genes: UTI89_C2055, UTI89_C1266, UTI89_C2949, UTI89_C4129